Butanoate metabolism in Staphylococcus aureus M1061
Subsystem of AGORA2 Staphylococcus aureus M1061, a genome-scale metabolic model of Staphylococcus aureus M1061, version 2.01. It holds 5 reactions and 5 genes.

- (S)-2-Acetolactate + H+ → (R)-Acetoin + CO2 in the cytosol. acetolactate decarboxylase (EC 4.1.1.5), encoded by WUW_RS06220 or WUW_RS04305.
- (R)-Acetoin + CoA + NAD+ ⇌ Acetaldehyde + Acetyl-CoA + H+ + NADH in the cytosol. acetoin dehydrogenase complex (EC 2.3.1.190), no gene assigned.
- R R 2 3 Butanediol + NAD+ ⇌ (R)-Acetoin + H+ + NADH in the cytosol. R R butanediol dehydrogenase (EC 1.1.1.4), encoded by WUW_RS07325.
- crotonoyl-CoA(4-) + H+ + NADH ⇌ Butanoyl-CoA + NAD+ in the cytosol. acyl-CoA dehydrogenase (butanoyl-CoA) (EC 1.3.8.1), encoded by WUW_RS04675 or WUW_RS07565.
- H+ + trans-Hex-2-enoyl-CoA + NADH ⇌ Hexanoyl-CoA (n-C6:0CoA) + NAD+ in the cytosol. acyl-CoA dehydrogenase (hexanoyl-CoA) (EC 1.3.8.1), encoded by WUW_RS04675 or WUW_RS07565.